Path2Models BMID000000140924: beta-Alanine metabolism
Organism: Thermoanaerobacter italicus (strain DSM 9252 / Ab9)
6 reactions and 7 genes.
The model assigns no subsystems; reactions are grouped by the KEGG pathway of their KEGG reaction, so a group may be only a fragment of its pathway. Arrows are two-way because the pipeline did not curate directions.

reaction | equation | compartment | EC | gene rule | PMID
S-adenosylmethioninamine:spermidine 3-aminopropyltransferase | H(+) + 5'-S-methyl-5'-thioadenosine + spermine(4+) ⇌ spermidine(3+) + S-adenosylmethioninaminium | intracellular | 2.5.1.16, 2.5.1.22 | Thit_1129 | -
(R)-Pantoate:beta-alanine ligase (AMP-forming) | H(+) + diphosphate(3-) + AMP + (R)-pantothenate ⇌ beta-alanine zwitterion + ATP + (R)-pantoate | intracellular | 6.3.2.1 | Thit_0446 or MetaCyc_GHTM_460_MONOMER | -
L-aspartate 1-carboxy-lyase (beta-alanine-forming) | H(+) + L-aspartate(1-) ⇌ CO(2) + beta-alanine zwitterion | intracellular | 4.1.1.11, 4.1.1.15 | Thit_0445 or MetaCyc_GHTM_459_MONOMER | -
N-Carbamoyl-beta-alanine amidohydrolase | 2 H(+) + H2O + N-carbamoyl-beta-alaninate ⇌ CO(2) + beta-alanine zwitterion + NH4(+) | intracellular | 3.5.1.6 | - | -
5,6-Dihydrouracil:NADP+ oxidoreductase | H(+) + uracil + NADPH ⇌ NADP(+) + 5,6-dihydrouracil | intracellular | 1.3.1.1, 1.3.1.2 | - | -
5,6-Dihydrouracil amidohydrolase | H2O + 5,6-dihydrouracil ⇌ H(+) + N-carbamoyl-beta-alaninate | intracellular | 3.5.2.2 | MetaCyc_GHTM_83_MONOMER or MetaCyc_GHTM_522_MONOMER | -

Genes: Thit_1129, Thit_0446, MetaCyc_GHTM_460_MONOMER, Thit_0445, MetaCyc_GHTM_459_MONOMER, MetaCyc_GHTM_83_MONOMER, MetaCyc_GHTM_522_MONOMER